C4 photosynthetic carbon assimilation cycle, NAD-ME type in an organism or community that the file does not name
Subsystem of output_orthofinder_from_HS (PaulineGHG/aucomana), a genome-scale metabolic model of an organism or community that the file does not name. It holds 6 reactions and 7 genes.

1. malate dehydrogenase (oxaloacetate-decarboxylating) (1.1.1.39-RXN)
   (S)-malate + NAD+ -> pyruvate + CO2 + NADH  (cytosol)
   Genes: EC042_1612

2. aspartate transaminase (ASPAMINOTRANS-RXN)
   L-aspartate + 2-oxoglutarate <-> oxaloacetate + L-glutamate  (cytosol)
   Genes: EC042_1019

3. aspartate transaminase (RXN-13697)
   2-oxoglutarate + L-aspartate <-> oxaloacetate + L-glutamate  (cytosol)
   Genes: EC042_1019

4. malate/L-lactate dehydrogenase (MALATE-DEH-RXN)
   (S)-malate + NAD+ <-> oxaloacetate + NADH + H+  (cytosol)
   Genes: (EC042_1612) or (EC042_3521) or (EC042_0891)

5. phosphoenolpyruvate carboxylase (PEPCARBOX-RXN)
   phosphoenolpyruvate + hydrogencarbonate -> phosphate + oxaloacetate  (cytosol)
   Genes: EC042_4331

6. carbonic anhydrase (RXN0-5224)
   hydrogencarbonate + H+ <-> CO2 + H2O  (cytosol)
   Genes: (EC042_0125) or (EC042_0376)

Genes: EC042_1612, EC042_1019, EC042_3521, EC042_0891, EC042_4331, EC042_0125, EC042_0376